Valine, leucine, and isoleucine metabolism in Aggregatibacter aphrophilus NJ8700
Subsystem of AGORA2 Aggregatibacter aphrophilus NJ8700, a genome-scale metabolic model of Aggregatibacter aphrophilus NJ8700, version 2.01. It holds 26 reactions and 28 genes.

1. dihydroxy-acid dehydratase (2,3-dihydroxy-3-methylbutanoate), EC 4.2.1.9
   (R)-2,3-Dihydroxy-3-methylbutanoate -> 3-methyl-2-oxobutanoate + H2O  (cytosol)
   Genes: 634176.4.1626.peg

2. 3-methyl-2-oxobutanoate synthase, EC 2.3.3.13, 4.1.3.12
   3-Carboxy-3-hydroxy-4-methylpentanoate + CoA + H+ <-> 3-methyl-2-oxobutanoate + Acetyl-CoA + H2O  (cytosol)
   Genes: 634176.4.1462.peg

3. Valine Transaminase, EC 2.6.1.42, 2.6.1.6
   2-Oxoglutarate + L-valine <-> 3-methyl-2-oxobutanoate + L-glutamate  (cytosol)
   Genes: 634176.4.1039_18.peg

4. Valine-pyruvate aminotransferase, reversible, EC 2.6.1.66
   Pyruvate + L-valine <-> 3-methyl-2-oxobutanoate + L-alanine  (cytosol)
   Genes: 634176.4.422.peg or 634176.4.423.peg

5. Isoleucine Transaminase, EC 2.6.1.42
   2-Oxoglutarate + L-isoleucine <-> 3-methyl-2-oxopentanoate + L-glutamate  (cytosol)
   Genes: 634176.4.1039_18.peg

6. 2-oxoisovalerate dehydrogenase (acylating; 3-methyl-2-oxopentanoate), EC 1.2.1.25
   3-methyl-2-oxopentanoate + CoA + NAD+ -> 2-methylbutanoyl-CoA(4-) + CO2 + NADH  (cytosol)

7. Leucine Transaminase, EC 2.6.1.42, 2.6.1.6, 2.6.1.67
   2-Oxoglutarate + L-leucine <-> 4-methyl-2-oxopentanoate + L-glutamate  (cytosol)
   Genes: 634176.4.1039_18.peg

8. 2-oxoisovalerate dehydrogenase (acylating; 4-methyl-2-oxopentaoate), EC 1.2.1.25
   4-methyl-2-oxopentanoate + CoA + NAD+ <-> CO2 + Isovaleryl-CoA + NADH  (cytosol)

9. (2R,3S)-3-methylmalate:NAD+ oxidoreductase
   D-erythro-3-Methylmalate + NAD+ -> 2-Oxobutanoate + CO2 + NADH  (cytosol)
   Genes: 634176.4.1463.peg

10. (S)-2-Aceto-2-hydroxybutanoate pyruvate-lyase (carboxylating), EC 2.2.1.6
   2-Oxobutanoate + Hydroxy ethyl Thiamin diphosphate <-> (S)-2-Aceto-2-hydroxybutanoate + Thiamine diphosphate  (cytosol)
   Genes: 634176.4.1623_6.peg or 634176.4.1624_7.peg or 634176.4.835_6.peg or 634176.4.836_6.peg or 634176.4.837_6.peg or 634176.4.838_6.peg or 634176.4.839_6.peg or 634176.4.840_6.peg

11. (S)-2-Aceto-2-hydroxybutanoate isomerase, EC 1.1.1.86, 5.4.99.3
   (S)-2-Aceto-2-hydroxybutanoate <-> (R)-3-Hydroxy-3-methyl-2-oxopentanoate  (cytosol)
   Genes: g.2675.peg.1990 or g.2675.peg.1990

12. (R)-2,3-Dihydroxy-3-methylpentanoate:NADP+ oxidoreductase, EC 1.1.1.86
   (R)-2,3-Dihydroxy-3-methylpentanoate + NADP+ <-> (R)-3-Hydroxy-3-methyl-2-oxopentanoate + H+ + NADPH  (cytosol)
   Genes: g.2675.peg.1990 or g.2675.peg.1990

13. ketol-acid reductoisomerase (2-Acetolactate), EC 1.1.1.86
   (S)-2-Aceto-2-hydroxybutanoate + H+ + NADPH <-> (R)-2,3-Dihydroxy-3-methylpentanoate + NADP+  (cytosol)
   Genes: 634176.4.2148.peg

14. Dihydroxy-acid dehydratase (2,3-dihydroxy-3-methylpentanoate), EC 4.2.1.9
   (R)-2,3-Dihydroxy-3-methylpentanoate -> 3-methyl-2-oxopentanoate + H2O  (cytosol)
   Genes: 634176.4.1626.peg

15. pyruvatethiamin diphosphate acetaldehydetransferase, EC 2.2.1.6
   H+ + Pyruvate + Thiamine diphosphate -> CO2 + Hydroxy ethyl Thiamin diphosphate  (cytosol)
   Genes: 634176.4.peg.1623 or 634176.4.peg.1624 or 634176.4.peg.835 or 634176.4.peg.836 or 634176.4.peg.837 or 634176.4.peg.838 or 634176.4.peg.839 or 634176.4.peg.840

16. 2-Acetolactate pyruvate-lyase (carboxylating), EC 2.2.1.6
   (S)-2-Acetolactate + Thiamine diphosphate <-> Hydroxy ethyl Thiamin diphosphate + Pyruvate  (cytosol)
   Genes: 634176.4.1623_6.peg or 634176.4.1624_7.peg or 634176.4.835_6.peg or 634176.4.836_6.peg or 634176.4.837_6.peg or 634176.4.838_6.peg or 634176.4.839_6.peg or 634176.4.840_6.peg

17. Lipoamide synthase, EC 1.2.4.1
   S-Acetyldihydrolipoamide + Thiamine diphosphate -> Hydroxy ethyl Thiamin diphosphate + lipoamide  (cytosol)
   Genes: g.2675.peg.1779

18. 3-isopropylmalate dehydrogenase (EC 1.1.1.85)
   3-Carboxy-2-hydroxy-4-methylpentanoate + NAD+ <-> 3-Carboxy-4-methyl-2-oxopentanoate + H+ + NADH  (cytosol)
   Genes: 634176.4.1463.peg

19. 2-Oxo-4-methyl-3-carboxypentanoate decarboxylation, EC 1.1.1.85
   3-Carboxy-4-methyl-2-oxopentanoate + H+ -> 4-methyl-2-oxopentanoate + CO2  (cytosol)

20. 3-isopropylmalate dehydratase, EC 4.2.1.33
   3-Carboxy-2-hydroxy-4-methylpentanoate <-> 2-Isopropylmaleate + H2O  (cytosol)
   Genes: 634176.4.1464_15.peg or 634176.4.1465_16.peg

21. 2-isopropylmalate hydratase, EC 4.2.1.33
   2-Isopropylmaleate + H2O <-> 3-Carboxy-3-hydroxy-4-methylpentanoate  (cytosol)
   Genes: 634176.4.1464_15.peg or 634176.4.1465_16.peg

22. ketol-acid reductoisomerase (2,3-dihydroxy-3-methylbutanoate), EC 1.1.1.86
   (R)-2,3-Dihydroxy-3-methylbutanoate + NADP+ <-> (S)-2-Acetolactate + H+ + NADPH  (cytosol)
   Genes: 634176.4.2148.peg

23. (S)-2-Acetolactate isomerase, EC 5.4.99.3, 1.1.1.86
   (S)-2-Acetolactate <-> 2-Oxo-3-hydroxyisovalerate  (cytosol)
   Genes: 634176.4.2148.peg

24. ketol-acid reductoisomerase (2,3-dihydroxy-3-methylbutanoate), EC 1.1.1.86
   (R)-2,3-Dihydroxy-3-methylbutanoate + NADP+ <-> 2-Oxo-3-hydroxyisovalerate + H+ + NADPH  (cytosol)
   Genes: 634176.4.2148.peg

25. methylmalonate-semialdehyde dehydrogenase, EC 1.2.1.27
   2-methyl-3-oxopropanoate + CoA + NAD+ -> CO2 + NADH + Propanoyl-CoA  (cytosol)
   Genes: g.2675.peg.549

26. methylmalonate-semialdehyde dehydrogenase (malonic semialdehyde), EC 1.2.1.27
   CoA + 3-oxopropanoate + NAD+ -> Acetyl-CoA + CO2 + NADH  (cytosol)
   Genes: g.2675.peg.549

Genes: g.2675.peg.1990, 634176.4.1462.peg, 634176.4.1623_6.peg, 634176.4.1624_7.peg, 634176.4.835_6.peg, 634176.4.836_6.peg, 634176.4.837_6.peg, 634176.4.838_6.peg, 634176.4.839_6.peg, 634176.4.840_6.peg, 634176.4.peg.1623, 634176.4.peg.1624, 634176.4.peg.835, 634176.4.peg.836, 634176.4.peg.837, 634176.4.peg.838, 634176.4.peg.839, 634176.4.peg.840, 634176.4.2148.peg, 634176.4.1626.peg, 634176.4.1039_18.peg, 634176.4.1463.peg, 634176.4.1464_15.peg, 634176.4.1465_16.peg, g.2675.peg.1779, g.2675.peg.549, 634176.4.422.peg, 634176.4.423.peg